model_ppu5 (SystemsBioinformatics/pub-data): Atrazine degradation
Organism: Pseudomonas putida KT2440
3 reactions and 2 genes.

reaction | equation | compartment | EC | gene rule | PMID
R00774 (ATP+Urea+HCO3-<=>ADP+Orthophosphate+Urea-1-carboxylate) | Urea + ATP + HCO3- ⇌ Urea-1-carboxylate + ADP + Orthophosphate | C 00001 | - | PP_2922 | -
R00005 (Urea-1-carboxylate+H2O<=>2CO2+2Ammonia) | Urea-1-carboxylate + H2O ⇌ 2 Ammonia + 2 CO2 | C 00001 | - | PP_4575 | -
R12335 (1-Carboxybiuret<=>Biuret+CO2) | 1-Carboxybiuret ⇌ Biuret + CO2 | C 00001 | - | - | -

Genes: PP_4575, PP_2922